Path2Models BMID000000140698: Lysine degradation
Organism: Blochmannia pennsylvanicus (strain BPEN)
2 reactions and 2 genes.
The model assigns no subsystems; reactions are grouped by the KEGG pathway of their KEGG reaction, so a group may be only a fragment of its pathway. Arrows are two-way because the pipeline did not curate directions.

1. 2-Oxoadipate:lipoamde 2-oxidoreductase(decarboxylating and acceptor-succinylating) (MNXR48472_i), EC 1.2.4.2
   2 H(+) + 2-oxoadipate(2-) + Enzyme N6-(lipoyl)lysine ⇌ CO(2) + [Dihydrolipoyllysine-residue succinyltransferase] S-glutaryldihydrolipoyllysine  (intracellular)
   Genes: BPEN_341
   KEGG R01940

2. Glutaryl-CoA:dihydrolipoamide S-succinyltransferase (MNXR15077_i), EC 2.3.1.61
   dihydrolipoylprotein + glutaryl-CoA(5-) ⇌ CoA + [Dihydrolipoyllysine-residue succinyltransferase] S-glutaryldihydrolipoyllysine  (intracellular)
   Genes: BPEN_342
   KEGG R02571